Gut microbiome atlas model msp_0455: Lipoic acid metabolism
Organism: Candidatus Gastranaerophilales sp1 (metagenomic species pangenome msp_0455)
3 reactions.
The model file names no subsystems; reactions are grouped by the subsystem or pathway that their identifiers have in BiGG, VMH, KEGG or MetaCyc, so a group may be only a fragment of its pathway.

1. ATP:lipoate adenylyltransferase, EC 2.7.7.63
   ATP + H+ + Lipoate <-> PPi + Lipoyl-AMP  (cytosol)

2. rxn07585, EC 2.7.7.63
   Lipoyl-AMP + Apoprotein -> AMP + H+ + Protein N6-(lipoyl)lysine  (cytosol)

3. protein N6-(octanoyl)lysine:sulfur sulfurtransferase, EC 2.8.1.8
   2 S-Adenosyl-L-methionine + 2 S + Protein N6-(octanoyl)lysine -> 2 L-Methionine + 2 5'-Deoxyadenosine + Protein N6-(lipoyl)lysine  (cytosol)